One subsystem of KB18 (AGStecher/OMM12-Resource), a genome-scale metabolic model of Acutalibacter muris: 5 reactions and 1 gene.

reaction | equation | compartment | EC | gene rule | PMID
murein D,D-carboxypeptidase (murein5p5p) (periplasm) | H2O + two linked disacharide pentapeptide murein units (uncrosslinked, middle of chain) <=> D-Alanine + two linked disacharide pentapeptide and tetrapeptide murein units (uncrosslinked, middle of chain) | cytosol | 3.4.16.4 | QQR30897_1 | -
murein D,D-carboxypeptidase (murein5px4p) (periplasm) | D-Alanine + two disacharide linked murein units, tetrapeptide corsslinked tetrapeptide (A2pm->D-ala) (middle of chain) => H2O + two disacharide linked murein units, pentapeptide crosslinked tetrapeptide (A2pm->D-ala) (middle of chain) | cytosol | 3.4.16.4 | QQR30897_1 | -
murein D,D-carboxypeptidase (murein5px4px4p) (periplasm) | D-Alanine + three disacharide linked murein units (tetrapeptide crosslinked tetrapeptide (A2pm->D-ala) & tetrapeptide corsslinked tetrapeptide (A2pm->D-ala)) (middle of chain) => H2O + three disacharide linked murein units (pentapeptide crosslinked tetrapeptide (A2pm->D-ala) tetrapeptide corsslinked tetrapeptide (A2pm->D-ala)) (middle of chain) | cytosol | 3.4.16.4 | QQR30897_1 | -
murein D,D-carboxypeptidase (murein5p4p) (periplasm) | H2O + two linked disacharide pentapeptide and tetrapeptide murein units (uncrosslinked, middle of chain) <=> D-Alanine + two linked disacharide tetrapeptide murein units (uncrosslinked, middle of chain) | cytosol | 3.4.16.4 | QQR30897_1 | -
murein D,D-carboxypeptidase (murein5p3p) (periplasm) | H2O + two linked disacharide pentapeptide and tripeptide murein units (uncrosslinked, middle of chain) <=> D-Alanine + two linked disacharide tetrapeptide and tripeptide murein units (uncrosslinked, middle of chain) | cytosol | 3.4.16.4 | QQR30897_1 | -

Subsystem: peptidoglycan maturation (meso-diaminopimelate containing)